One subsystem of 847.8 (emmamglass/ProbioticsAndWomensHealth), a genome-scale metabolic model of Oxalobacter formigenes: 3 reactions and 2 genes.
The model file names no subsystems; reactions are grouped by the subsystem or pathway that their identifiers have in BiGG, VMH, KEGG or MetaCyc, so a group may be only a fragment of its pathway.
Gene identifiers with a prefix, such as azo:azo1883, appear to be sequence matches in KEGG and can belong to other species.

1. Prephytoene-Diphosphate Synthase, EC 2.5.1.32, 2.5.1.99
   2 Geranylgeranyl diphosphate → PPi + H+ + Prephytoene diphosphate  (cytosol)
   Genes: azo:azo1883 or ofo:BRW83_1189

2. Prephytoene-Diphosphate Synthase, EC 2.5.1.32
   Prephytoene diphosphate ⇌ 15-cis-Phytoene + PPi + H+  (cytosol)
   Genes: azo:azo1883 or ofo:BRW83_1189

3. PSase, EC 2.5.1.32
   Prephytoene diphosphate ⇌ Phytoene + PPi + H+  (cytosol)
   Genes: azo:azo1883 or ofo:BRW83_1189

Genes: azo:azo1883, ofo:BRW83_1189

Subsystem: Carotenoid biosynthesis